Transport in Homo sapiens (part 86 of 114)
Subsystem of ecModel (SysBioChalmers/EnzymeConstrained_humanModels), a genome-scale metabolic model of Homo sapiens. It holds 21726 reactions and 2353 genes.
The model file names no subsystems; reactions are grouped by the subsystem or pathway that their identifiers have in BiGG, VMH, KEGG or MetaCyc, so a group may be only a fragment of its pathway.

reaction | equation | compartment | EC | gene rule | PMID
PCHOLN2254_HSABCtNo3: Transport of 1-Docosapentenoylglycerophosphocholine (Delta 4, 7, 10, 13, 16), Sn1-Lpc (22:5)-W6 (No3) | 2.17865e-06 prot_P98198 [extracellular] + pmet_PCHOLN2254_HSABCt [cytosol] -> ADP [cytosol] + H+ [cytosol] + Pi [cytosol] + 1-Docosapentenoylglycerophosphocholine (Delta 4, 7, 10, 13, 16), Sn1-Lpc (22:5)-W6 [extracellular] | several | - | ATP8B2 | -
PCHOLN2254_HSABCtNo4: Transport of 1-Docosapentenoylglycerophosphocholine (Delta 4, 7, 10, 13, 16), Sn1-Lpc (22:5)-W6 (No4) | 9.4162e-05 prot_O95477 [extracellular] + pmet_PCHOLN2254_HSABCt [cytosol] -> ADP [cytosol] + H+ [cytosol] + Pi [cytosol] + 1-Docosapentenoylglycerophosphocholine (Delta 4, 7, 10, 13, 16), Sn1-Lpc (22:5)-W6 [extracellular] | several | - | ABCA1 | -
PCHOLN2254_HSABCtNo5: Transport of 1-Docosapentenoylglycerophosphocholine (Delta 4, 7, 10, 13, 16), Sn1-Lpc (22:5)-W6 (No5) | 2.17865e-06 prot_O60312 [extracellular] + pmet_PCHOLN2254_HSABCt [cytosol] -> ADP [cytosol] + H+ [cytosol] + Pi [cytosol] + 1-Docosapentenoylglycerophosphocholine (Delta 4, 7, 10, 13, 16), Sn1-Lpc (22:5)-W6 [extracellular] | several | - | ATP10A | -
PCHOLN264_HSABCtNo1: Transport of 1-Lignocericylglycerophosphocholine (24:0), Lysopc A C24 (No1) | 9.4162e-05 prot_P21439 [extracellular] + pmet_PCHOLN264_HSABCt [cytosol] -> ADP [cytosol] + H+ [cytosol] + Pi [cytosol] + 1-Lignocericylglycerophosphocholine (24:0), Lysopc A C24 [extracellular] | several | - | ABCB4 | -
PCHOLN264_HSABCtNo2: Transport of 1-Lignocericylglycerophosphocholine (24:0), Lysopc A C24 (No2) | 2.17865e-06 prot_O43520 [extracellular] + pmet_PCHOLN264_HSABCt [cytosol] -> ADP [cytosol] + H+ [cytosol] + Pi [cytosol] + 1-Lignocericylglycerophosphocholine (24:0), Lysopc A C24 [extracellular] | several | - | ATP8B1 | -
PCHOLN264_HSABCtNo3: Transport of 1-Lignocericylglycerophosphocholine (24:0), Lysopc A C24 (No3) | 2.17865e-06 prot_P98198 [extracellular] + pmet_PCHOLN264_HSABCt [cytosol] -> ADP [cytosol] + H+ [cytosol] + Pi [cytosol] + 1-Lignocericylglycerophosphocholine (24:0), Lysopc A C24 [extracellular] | several | - | ATP8B2 | -
PCHOLN264_HSABCtNo4: Transport of 1-Lignocericylglycerophosphocholine (24:0), Lysopc A C24 (No4) | 9.4162e-05 prot_O95477 [extracellular] + pmet_PCHOLN264_HSABCt [cytosol] -> ADP [cytosol] + H+ [cytosol] + Pi [cytosol] + 1-Lignocericylglycerophosphocholine (24:0), Lysopc A C24 [extracellular] | several | - | ABCA1 | -
PCHOLN264_HSABCtNo5: Transport of 1-Lignocericylglycerophosphocholine (24:0), Lysopc A C24 (No5) | 2.17865e-06 prot_O60312 [extracellular] + pmet_PCHOLN264_HSABCt [cytosol] -> ADP [cytosol] + H+ [cytosol] + Pi [cytosol] + 1-Lignocericylglycerophosphocholine (24:0), Lysopc A C24 [extracellular] | several | - | ATP10A | -
PCHOLOLE_HSABCtNo1: Transport of 1-Oleoylglycerophosphocholine (Delta 9) (No1) | 9.4162e-05 prot_P21439 [extracellular] + pmet_PCHOLOLE_HSABCt [cytosol] -> ADP [cytosol] + H+ [cytosol] + Pi [cytosol] + 1-Oleoylglycerophosphocholine (Delta 9) [extracellular] | several | - | ABCB4 | -
PCHOLOLE_HSABCtNo2: Transport of 1-Oleoylglycerophosphocholine (Delta 9) (No2) | 2.17865e-06 prot_O43520 [extracellular] + pmet_PCHOLOLE_HSABCt [cytosol] -> ADP [cytosol] + H+ [cytosol] + Pi [cytosol] + 1-Oleoylglycerophosphocholine (Delta 9) [extracellular] | several | - | ATP8B1 | -
PCHOLOLE_HSABCtNo3: Transport of 1-Oleoylglycerophosphocholine (Delta 9) (No3) | 2.17865e-06 prot_P98198 [extracellular] + pmet_PCHOLOLE_HSABCt [cytosol] -> ADP [cytosol] + H+ [cytosol] + Pi [cytosol] + 1-Oleoylglycerophosphocholine (Delta 9) [extracellular] | several | - | ATP8B2 | -
PCHOLOLE_HSABCtNo4: Transport of 1-Oleoylglycerophosphocholine (Delta 9) (No4) | 9.4162e-05 prot_O95477 [extracellular] + pmet_PCHOLOLE_HSABCt [cytosol] -> ADP [cytosol] + H+ [cytosol] + Pi [cytosol] + 1-Oleoylglycerophosphocholine (Delta 9) [extracellular] | several | - | ABCA1 | -
PCHOLOLE_HSABCtNo5: Transport of 1-Oleoylglycerophosphocholine (Delta 9) (No5) | 2.17865e-06 prot_O60312 [extracellular] + pmet_PCHOLOLE_HSABCt [cytosol] -> ADP [cytosol] + H+ [cytosol] + Pi [cytosol] + 1-Oleoylglycerophosphocholine (Delta 9) [extracellular] | several | - | ATP10A | -
PCHOLPALME-HSABCtNo1: Transport of 1-Palmitoleoylglycerophosphocholine (Delta 9) (No1) | 9.4162e-05 prot_P21439 [extracellular] + pmet_PCHOLPALME-HSABCt [cytosol] -> ADP [cytosol] + H+ [cytosol] + Pi [cytosol] + 1-Palmitoleoylglycerophosphocholine (Delta 9) [extracellular] | several | - | ABCB4 | -
PCHOLPALME-HSABCtNo2: Transport of 1-Palmitoleoylglycerophosphocholine (Delta 9) (No2) | 2.17865e-06 prot_O43520 [extracellular] + pmet_PCHOLPALME-HSABCt [cytosol] -> ADP [cytosol] + H+ [cytosol] + Pi [cytosol] + 1-Palmitoleoylglycerophosphocholine (Delta 9) [extracellular] | several | - | ATP8B1 | -
PCHOLPALME-HSABCtNo3: Transport of 1-Palmitoleoylglycerophosphocholine (Delta 9) (No3) | 2.17865e-06 prot_P98198 [extracellular] + pmet_PCHOLPALME-HSABCt [cytosol] -> ADP [cytosol] + H+ [cytosol] + Pi [cytosol] + 1-Palmitoleoylglycerophosphocholine (Delta 9) [extracellular] | several | - | ATP8B2 | -
PCHOLPALME-HSABCtNo4: Transport of 1-Palmitoleoylglycerophosphocholine (Delta 9) (No4) | 9.4162e-05 prot_O95477 [extracellular] + pmet_PCHOLPALME-HSABCt [cytosol] -> ADP [cytosol] + H+ [cytosol] + Pi [cytosol] + 1-Palmitoleoylglycerophosphocholine (Delta 9) [extracellular] | several | - | ABCA1 | -
PCHOLPALME-HSABCtNo5: Transport of 1-Palmitoleoylglycerophosphocholine (Delta 9) (No5) | 2.17865e-06 prot_O60312 [extracellular] + pmet_PCHOLPALME-HSABCt [cytosol] -> ADP [cytosol] + H+ [cytosol] + Pi [cytosol] + 1-Palmitoleoylglycerophosphocholine (Delta 9) [extracellular] | several | - | ATP10A | -
PCHOLSTE_HSABCtNo1: Transport of 1-Stearoylglycerophosphocholine (No1) | 9.4162e-05 prot_P21439 [extracellular] + pmet_PCHOLSTE_HSABCt [cytosol] -> ADP [cytosol] + H+ [cytosol] + Pi [cytosol] + 1-Stearoylglycerophosphocholine [extracellular] | several | - | ABCB4 | -
PCHOLSTE_HSABCtNo2: Transport of 1-Stearoylglycerophosphocholine (No2) | 2.17865e-06 prot_O43520 [extracellular] + pmet_PCHOLSTE_HSABCt [cytosol] -> ADP [cytosol] + H+ [cytosol] + Pi [cytosol] + 1-Stearoylglycerophosphocholine [extracellular] | several | - | ATP8B1 | -
PCHOLSTE_HSABCtNo3: Transport of 1-Stearoylglycerophosphocholine (No3) | 2.17865e-06 prot_P98198 [extracellular] + pmet_PCHOLSTE_HSABCt [cytosol] -> ADP [cytosol] + H+ [cytosol] + Pi [cytosol] + 1-Stearoylglycerophosphocholine [extracellular] | several | - | ATP8B2 | -
PCHOLSTE_HSABCtNo4: Transport of 1-Stearoylglycerophosphocholine (No4) | 9.4162e-05 prot_O95477 [extracellular] + pmet_PCHOLSTE_HSABCt [cytosol] -> ADP [cytosol] + H+ [cytosol] + Pi [cytosol] + 1-Stearoylglycerophosphocholine [extracellular] | several | - | ABCA1 | -
PCHOLSTE_HSABCtNo5: Transport of 1-Stearoylglycerophosphocholine (No5) | 2.17865e-06 prot_O60312 [extracellular] + pmet_PCHOLSTE_HSABCt [cytosol] -> ADP [cytosol] + H+ [cytosol] + Pi [cytosol] + 1-Stearoylglycerophosphocholine [extracellular] | several | - | ATP10A | -
PE12_HSABCtNo1: Transport of 1-Didecanoylglycerophosphoethanolamine (C12:0 Pe) (No1) | 2.17865e-06 prot_P98196 [extracellular] + pmet_PE12_HSABCt [cytosol] -> ADP [cytosol] + H+ [cytosol] + Pi [cytosol] + 1-Didecanoylglycerophosphoethanolamine (C12:0 Pe) [extracellular] | several | - | ATP11A | -
PE12_HSABCtNo2: Transport of 1-Didecanoylglycerophosphoethanolamine (C12:0 Pe) (No2) | 2.17865e-06 prot_Q8NB49 [extracellular] + pmet_PE12_HSABCt [cytosol] -> ADP [cytosol] + H+ [cytosol] + Pi [cytosol] + 1-Didecanoylglycerophosphoethanolamine (C12:0 Pe) [extracellular] | several | - | ATP11C | -
Pe13_HSABCtNo1: Transport of 1-Tridecanoylglycerophosphoethanolamine (C13:0 Pe) (No1) | 2.17865e-06 prot_P98196 [extracellular] + pmet_Pe13_HSABCt [cytosol] -> ADP [cytosol] + H+ [cytosol] + Pi [cytosol] + 1-Tridecanoylglycerophosphoethanolamine (C13:0 Pe) [extracellular] | several | - | ATP11A | -
Pe13_HSABCtNo2: Transport of 1-Tridecanoylglycerophosphoethanolamine (C13:0 Pe) (No2) | 2.17865e-06 prot_Q8NB49 [extracellular] + pmet_Pe13_HSABCt [cytosol] -> ADP [cytosol] + H+ [cytosol] + Pi [cytosol] + 1-Tridecanoylglycerophosphoethanolamine (C13:0 Pe) [extracellular] | several | - | ATP11C | -
PE14_HSABCtNo1: Transport of 1-Myristoylglycerophosphoethanolamine (C14:0 Pe) (No1) | 2.17865e-06 prot_P98196 [extracellular] + pmet_PE14_HSABCt [cytosol] -> ADP [cytosol] + H+ [cytosol] + Pi [cytosol] + 1-Myristoylglycerophosphoethanolamine (C14:0 Pe) [extracellular] | several | - | ATP11A | -
PE14_HSABCtNo2: Transport of 1-Myristoylglycerophosphoethanolamine (C14:0 Pe) (No2) | 2.17865e-06 prot_Q8NB49 [extracellular] + pmet_PE14_HSABCt [cytosol] -> ADP [cytosol] + H+ [cytosol] + Pi [cytosol] + 1-Myristoylglycerophosphoethanolamine (C14:0 Pe) [extracellular] | several | - | ATP11C | -
PE15_HSABCtNo1: Transport of 1-Pentadecanoylglycerophosphoethanolamine (C15:0 Pe) (No1) | 2.17865e-06 prot_P98196 [extracellular] + pmet_PE15_HSABCt [cytosol] -> ADP [cytosol] + H+ [cytosol] + Pi [cytosol] + 1-Pentadecanoylglycerophosphoethanolamine (C15:0 Pe) [extracellular] | several | - | ATP11A | -
PE15_HSABCtNo2: Transport of 1-Pentadecanoylglycerophosphoethanolamine (C15:0 Pe) (No2) | 2.17865e-06 prot_Q8NB49 [extracellular] + pmet_PE15_HSABCt [cytosol] -> ADP [cytosol] + H+ [cytosol] + Pi [cytosol] + 1-Pentadecanoylglycerophosphoethanolamine (C15:0 Pe) [extracellular] | several | - | ATP11C | -
PE161_HSABCtNo1: Transport of 1-Hexadecenoylglycerophosphoethanolamine (C16:1 Pe, Delta 9) (No1) | 2.17865e-06 prot_P98196 [extracellular] + pmet_PE161_HSABCt [cytosol] -> ADP [cytosol] + H+ [cytosol] + Pi [cytosol] + 1-Hexadecenoylglycerophosphoethanolamine (C16:1 Pe, Delta 9) [extracellular] | several | - | ATP11A | -
PE161_HSABCtNo2: Transport of 1-Hexadecenoylglycerophosphoethanolamine (C16:1 Pe, Delta 9) (No2) | 2.17865e-06 prot_Q8NB49 [extracellular] + pmet_PE161_HSABCt [cytosol] -> ADP [cytosol] + H+ [cytosol] + Pi [cytosol] + 1-Hexadecenoylglycerophosphoethanolamine (C16:1 Pe, Delta 9) [extracellular] | several | - | ATP11C | -
PE17_HSABCtNo1: Transport of 1-Heptadecanoylglycerophosphoethanolamine (C17:0 Pe) (No1) | 2.17865e-06 prot_P98196 [extracellular] + pmet_PE17_HSABCt [cytosol] -> ADP [cytosol] + H+ [cytosol] + Pi [cytosol] + 1-Heptadecanoylglycerophosphoethanolamine (C17:0 Pe) [extracellular] | several | - | ATP11A | -
PE17_HSABCtNo2: Transport of 1-Heptadecanoylglycerophosphoethanolamine (C17:0 Pe) (No2) | 2.17865e-06 prot_Q8NB49 [extracellular] + pmet_PE17_HSABCt [cytosol] -> ADP [cytosol] + H+ [cytosol] + Pi [cytosol] + 1-Heptadecanoylglycerophosphoethanolamine (C17:0 Pe) [extracellular] | several | - | ATP11C | -
PE203_HSABCtNo1: 1-Eicosatrienoylglycerophosphoethanolamine (Delta 11, 14, 17), Lpe (20:3) (No1) | 2.17865e-06 prot_P98196 [extracellular] + pmet_PE203_HSABCt [cytosol] -> ADP [cytosol] + H+ [cytosol] + Pi [cytosol] + 1-Eicosatrienoylglycerophosphoethanolamine (Delta 11, 14, 17), Lpe (20:3) [extracellular] | several | - | ATP11A | -
PE203_HSABCtNo2: 1-Eicosatrienoylglycerophosphoethanolamine (Delta 11, 14, 17), Lpe (20:3) (No2) | 2.17865e-06 prot_Q8NB49 [extracellular] + pmet_PE203_HSABCt [cytosol] -> ADP [cytosol] + H+ [cytosol] + Pi [cytosol] + 1-Eicosatrienoylglycerophosphoethanolamine (Delta 11, 14, 17), Lpe (20:3) [extracellular] | several | - | ATP11C | -
PE226_HSABCtNo1: Transport of 1-Docosahexenoylglyceroethanolamine (Delta 4, 7, 10, 13, 16, 19), Lpe (22:6) (No1) | 2.17865e-06 prot_P98196 [extracellular] + pmet_PE226_HSABCt [cytosol] -> ADP [cytosol] + H+ [cytosol] + Pi [cytosol] + 1-Docosahexenoylglyceroethanolamine (Delta 4, 7, 10, 13, 16, 19), Lpe (22:6) [extracellular] | several | - | ATP11A | -
PE226_HSABCtNo2: Transport of 1-Docosahexenoylglyceroethanolamine (Delta 4, 7, 10, 13, 16, 19), Lpe (22:6) (No2) | 2.17865e-06 prot_Q8NB49 [extracellular] + pmet_PE226_HSABCt [cytosol] -> ADP [cytosol] + H+ [cytosol] + Pi [cytosol] + 1-Docosahexenoylglyceroethanolamine (Delta 4, 7, 10, 13, 16, 19), Lpe (22:6) [extracellular] | several | - | ATP11C | -
PE2LINL_HSABCtNo1: Transport of 2-Linoleoylglycerophosphoethanolamine (No1) | 2.17865e-06 prot_P98196 [extracellular] + pmet_PE2LINL_HSABCt [cytosol] -> ADP [cytosol] + H+ [cytosol] + Pi [cytosol] + 2-Linoleoylglycerophosphoethanolamine [extracellular] | several | - | ATP11A | -
PE2LINL_HSABCtNo2: Transport of 2-Linoleoylglycerophosphoethanolamine (No2) | 2.17865e-06 prot_Q8NB49 [extracellular] + pmet_PE2LINL_HSABCt [cytosol] -> ADP [cytosol] + H+ [cytosol] + Pi [cytosol] + 2-Linoleoylglycerophosphoethanolamine [extracellular] | several | - | ATP11C | -
PEAR_HSABCtNo1: Transport of 1-Arachidonoyl-Sn-Glycero-3-Phosphoethanolamine (No1) | 2.17865e-06 prot_P98196 [extracellular] + pmet_PEAR_HSABCt [cytosol] -> ADP [cytosol] + H+ [cytosol] + Pi [cytosol] + 1-Arachidonoyl-Sn-Glycero-3-Phosphoethanolamine [extracellular] | several | - | ATP11A | -
PEAR_HSABCtNo2: Transport of 1-Arachidonoyl-Sn-Glycero-3-Phosphoethanolamine (No2) | 2.17865e-06 prot_Q8NB49 [extracellular] + pmet_PEAR_HSABCt [cytosol] -> ADP [cytosol] + H+ [cytosol] + Pi [cytosol] + 1-Arachidonoyl-Sn-Glycero-3-Phosphoethanolamine [extracellular] | several | - | ATP11C | -
PEDH203_HSABCtNo1: Transport of 1-Dihomo-Linolenoylglycerophosphoethanolamine (20:3, Delta 8, 11, 14) (No1) | 2.17865e-06 prot_P98196 [extracellular] + pmet_PEDH203_HSABCt [cytosol] -> ADP [cytosol] + H+ [cytosol] + Pi [cytosol] + 1-Dihomo-Linolenoylglycerophosphoethanolamine (20:3, Delta 8, 11, 14) [extracellular] | several | - | ATP11A | -
PEDH203_HSABCtNo2: Transport of 1-Dihomo-Linolenoylglycerophosphoethanolamine (20:3, Delta 8, 11, 14) (No2) | 2.17865e-06 prot_Q8NB49 [extracellular] + pmet_PEDH203_HSABCt [cytosol] -> ADP [cytosol] + H+ [cytosol] + Pi [cytosol] + 1-Dihomo-Linolenoylglycerophosphoethanolamine (20:3, Delta 8, 11, 14) [extracellular] | several | - | ATP11C | -
PELINL_HSABCtNo1: Transport of 1-Linoleoylglycerophosphoethanolamine (Delta 9, 12) (No1) | 2.17865e-06 prot_P98196 [extracellular] + pmet_PELINL_HSABCt [cytosol] -> ADP [cytosol] + H+ [cytosol] + Pi [cytosol] + 1-Linoleoylglycerophosphoethanolamine (Delta 9,12) [extracellular] | several | - | ATP11A | -
PELINL_HSABCtNo2: Transport of 1-Linoleoylglycerophosphoethanolamine (Delta 9, 12) (No2) | 2.17865e-06 prot_Q8NB49 [extracellular] + pmet_PELINL_HSABCt [cytosol] -> ADP [cytosol] + H+ [cytosol] + Pi [cytosol] + 1-Linoleoylglycerophosphoethanolamine (Delta 9,12) [extracellular] | several | - | ATP11C | -
PELPALM_HSABCtNo1: Transport of 1-Palmitoylglycerophosphoethanolamine (No1) | 2.17865e-06 prot_P98196 [extracellular] + pmet_PELPALM_HSABCt [cytosol] -> ADP [cytosol] + H+ [cytosol] + Pi [cytosol] + 1-Palmitoylglycerophosphoethanolamine [extracellular] | several | - | ATP11A | -
PELPALM_HSABCtNo2: Transport of 1-Palmitoylglycerophosphoethanolamine (No2) | 2.17865e-06 prot_Q8NB49 [extracellular] + pmet_PELPALM_HSABCt [cytosol] -> ADP [cytosol] + H+ [cytosol] + Pi [cytosol] + 1-Palmitoylglycerophosphoethanolamine [extracellular] | several | - | ATP11C | -
PEOLE_HSABCtNo1: Transport of 1-Oleoylglycerophosphoethanolamine (Delta 9) (No1) | 2.17865e-06 prot_P98196 [extracellular] + pmet_PEOLE_HSABCt [cytosol] -> ADP [cytosol] + H+ [cytosol] + Pi [cytosol] + 1-Oleoylglycerophosphoethanolamine (Delta 9) [extracellular] | several | - | ATP11A | -
PEOLE_HSABCtNo2: Transport of 1-Oleoylglycerophosphoethanolamine (Delta 9) (No2) | 2.17865e-06 prot_Q8NB49 [extracellular] + pmet_PEOLE_HSABCt [cytosol] -> ADP [cytosol] + H+ [cytosol] + Pi [cytosol] + 1-Oleoylglycerophosphoethanolamine (Delta 9) [extracellular] | several | - | ATP11C | -
PEPALM_HSASBCtNo1: Transport of 1-Palmitoylglycerophosphocholine (No1) | 9.4162e-05 prot_P21439 [extracellular] + pmet_PEPALM_HSASBCt [cytosol] -> ADP [cytosol] + H+ [cytosol] + Pi [cytosol] + 1-Palmitoylglycerophosphocholine [extracellular] | several | - | ABCB4 | -
PEPALM_HSASBCtNo2: Transport of 1-Palmitoylglycerophosphocholine (No2) | 2.17865e-06 prot_O43520 [extracellular] + pmet_PEPALM_HSASBCt [cytosol] -> ADP [cytosol] + H+ [cytosol] + Pi [cytosol] + 1-Palmitoylglycerophosphocholine [extracellular] | several | - | ATP8B1 | -
PEPALM_HSASBCtNo3: Transport of 1-Palmitoylglycerophosphocholine (No3) | 2.17865e-06 prot_P98198 [extracellular] + pmet_PEPALM_HSASBCt [cytosol] -> ADP [cytosol] + H+ [cytosol] + Pi [cytosol] + 1-Palmitoylglycerophosphocholine [extracellular] | several | - | ATP8B2 | -
PEPALM_HSASBCtNo4: Transport of 1-Palmitoylglycerophosphocholine (No4) | 9.4162e-05 prot_O95477 [extracellular] + pmet_PEPALM_HSASBCt [cytosol] -> ADP [cytosol] + H+ [cytosol] + Pi [cytosol] + 1-Palmitoylglycerophosphocholine [extracellular] | several | - | ABCA1 | -
PEPALM_HSASBCtNo5: Transport of 1-Palmitoylglycerophosphocholine (No5) | 2.17865e-06 prot_O60312 [extracellular] + pmet_PEPALM_HSASBCt [cytosol] -> ADP [cytosol] + H+ [cytosol] + Pi [cytosol] + 1-Palmitoylglycerophosphocholine [extracellular] | several | - | ATP10A | -
PESTE_HSABCtNo1: Transport of 1-Stearoylglycerophosphoethanolamine (No1) | 2.17865e-06 prot_P98196 [extracellular] + pmet_PESTE_HSABCt [cytosol] -> ADP [cytosol] + H+ [cytosol] + Pi [cytosol] + 1-Stearoylglycerophosphoethanolamine [extracellular] | several | - | ATP11A | -
PESTE_HSABCtNo2: Transport of 1-Stearoylglycerophosphoethanolamine (No2) | 2.17865e-06 prot_Q8NB49 [extracellular] + pmet_PESTE_HSABCt [cytosol] -> ADP [cytosol] + H+ [cytosol] + Pi [cytosol] + 1-Stearoylglycerophosphoethanolamine [extracellular] | several | - | ATP11C | -
DIGALSGALSIDEATPteNo1: Extracellular Transport of Digalactosylceramidesulfate, Active Transport (No1) | pmet_DIGALSGALSIDEATPte [cytosol] + 9.4162e-05 prot_P33527 [extracellular] -> ADP [cytosol] + digalactosylceramidesulfate [extracellular] + H+ [cytosol] + Pi [cytosol] | several | - | ABCC1 | -
DIGALSGALSIDEATPteNo2: Extracellular Transport of Digalactosylceramidesulfate, Active Transport (No2) | pmet_DIGALSGALSIDEATPte [cytosol] + 9.4162e-05 prot_P08183 [extracellular] -> ADP [cytosol] + digalactosylceramidesulfate [extracellular] + H+ [cytosol] + Pi [cytosol] | several | - | ABCB1 | -
SPHMYLN_HsATPteNo1: Extracellular Transport of Sphingomyeline, Active Transport (No1) | 9.4162e-05 prot_P33527 [extracellular] + pmet_SPHMYLN_HsATPte [cytosol] -> ADP [cytosol] + H+ [cytosol] + Pi [cytosol] + SM pool [extracellular] | several | - | ABCC1 | -
SPHMYLN_HsATPteNo2: Extracellular Transport of Sphingomyeline, Active Transport (No2) | 9.4162e-05 prot_P08183 [extracellular] + pmet_SPHMYLN_HsATPte [cytosol] -> ADP [cytosol] + H+ [cytosol] + Pi [cytosol] + SM pool [extracellular] | several | - | ABCB1 | -
SPHMYLN180241_hs_ATPtNo1: Transport of Sphingomyelin (D18:0/24:1), Active Transport (No1) | 9.4162e-05 prot_P33527 [extracellular] + pmet_SPHMYLN180241_hs_ATPt [cytosol] -> ADP [cytosol] + H+ [cytosol] + Pi [cytosol] + Sm (D18:0/24:1), Sphingomyelin [extracellular] | several | - | ABCC1 | -
SPHMYLN180241_hs_ATPtNo2: Transport of Sphingomyelin (D18:0/24:1), Active Transport (No2) | 9.4162e-05 prot_P08183 [extracellular] + pmet_SPHMYLN180241_hs_ATPt [cytosol] -> ADP [cytosol] + H+ [cytosol] + Pi [cytosol] + Sm (D18:0/24:1), Sphingomyelin [extracellular] | several | - | ABCB1 | -
SPHMYLN18114_hs_ATPtNo1: Transport of Sphingomyelin (D18:1/14:0), Active Transport (No1) | 9.4162e-05 prot_P33527 [extracellular] + pmet_SPHMYLN18114_hs_ATPt [cytosol] -> ADP [cytosol] + H+ [cytosol] + Pi [cytosol] + Sm (D18:1/14:0), Sphingomyelin [extracellular] | several | - | ABCC1 | -
SPHMYLN18114_hs_ATPtNo2: Transport of Sphingomyelin (D18:1/14:0), Active Transport (No2) | 9.4162e-05 prot_P08183 [extracellular] + pmet_SPHMYLN18114_hs_ATPt [cytosol] -> ADP [cytosol] + H+ [cytosol] + Pi [cytosol] + Sm (D18:1/14:0), Sphingomyelin [extracellular] | several | - | ABCB1 | -
SPHMYLN18115_hs_ATPtNo1: Transport of Sphingomyelin (D18:1/15:0), Active Transport (No1) | 9.4162e-05 prot_P33527 [extracellular] + pmet_SPHMYLN18115_hs_ATPt [cytosol] -> ADP [cytosol] + H+ [cytosol] + Pi [cytosol] + Sm (D18:1/15:0), Sphingomyelin [extracellular] | several | - | ABCC1 | -
SPHMYLN18115_hs_ATPtNo2: Transport of Sphingomyelin (D18:1/15:0), Active Transport (No2) | 9.4162e-05 prot_P08183 [extracellular] + pmet_SPHMYLN18115_hs_ATPt [cytosol] -> ADP [cytosol] + H+ [cytosol] + Pi [cytosol] + Sm (D18:1/15:0), Sphingomyelin [extracellular] | several | - | ABCB1 | -
SPHMYLN18116_hs_ATPtNo1: Transport of Sphingomyelin (D18:1/16:0), Active Transport (No1) | 9.4162e-05 prot_P33527 [extracellular] + pmet_SPHMYLN18116_hs_ATPt [cytosol] -> ADP [cytosol] + H+ [cytosol] + Pi [cytosol] + Sm (D18:1/16:0), Sphingomyelin [extracellular] | several | - | ABCC1 | -
SPHMYLN18116_hs_ATPtNo2: Transport of Sphingomyelin (D18:1/16:0), Active Transport (No2) | 9.4162e-05 prot_P08183 [extracellular] + pmet_SPHMYLN18116_hs_ATPt [cytosol] -> ADP [cytosol] + H+ [cytosol] + Pi [cytosol] + Sm (D18:1/16:0), Sphingomyelin [extracellular] | several | - | ABCB1 | -
SPHMYLN181161_hs_ATPtNo1: Transport of Sphingomyelin (D18:1/16:1), Active Transport (No1) | 9.4162e-05 prot_P33527 [extracellular] + pmet_SPHMYLN181161_hs_ATPt [cytosol] -> ADP [cytosol] + H+ [cytosol] + Pi [cytosol] + Sm (D18:1/16:1), Sphingomyelin [extracellular] | several | - | ABCC1 | -
SPHMYLN181161_hs_ATPtNo2: Transport of Sphingomyelin (D18:1/16:1), Active Transport (No2) | 9.4162e-05 prot_P08183 [extracellular] + pmet_SPHMYLN181161_hs_ATPt [cytosol] -> ADP [cytosol] + H+ [cytosol] + Pi [cytosol] + Sm (D18:1/16:1), Sphingomyelin [extracellular] | several | - | ABCB1 | -
SPHMYLN18117_hs_ATPtNo1: Transport of Sphingomyelin (D18:1/17:0), Active (No1) | 9.4162e-05 prot_P33527 [extracellular] + pmet_SPHMYLN18117_hs_ATPt [cytosol] -> ADP [cytosol] + H+ [cytosol] + Pi [cytosol] + Sm (D18:1/17:0), Sphingomyelin [extracellular] | several | - | ABCC1 | -
SPHMYLN18117_hs_ATPtNo2: Transport of Sphingomyelin (D18:1/17:0), Active (No2) | 9.4162e-05 prot_P08183 [extracellular] + pmet_SPHMYLN18117_hs_ATPt [cytosol] -> ADP [cytosol] + H+ [cytosol] + Pi [cytosol] + Sm (D18:1/17:0), Sphingomyelin [extracellular] | several | - | ABCB1 | -
SPHMYLN18118_hs_ATPtNo1: Transport of Sphingomyelin (D18:1/18:0), Active (No1) | 9.4162e-05 prot_P33527 [extracellular] + pmet_SPHMYLN18118_hs_ATPt [cytosol] -> ADP [cytosol] + H+ [cytosol] + Pi [cytosol] + Sm (D18:1/18:0), Sphingomyelin [extracellular] | several | - | ABCC1 | -
SPHMYLN18118_hs_ATPtNo2: Transport of Sphingomyelin (D18:1/18:0), Active (No2) | 9.4162e-05 prot_P08183 [extracellular] + pmet_SPHMYLN18118_hs_ATPt [cytosol] -> ADP [cytosol] + H+ [cytosol] + Pi [cytosol] + Sm (D18:1/18:0), Sphingomyelin [extracellular] | several | - | ABCB1 | -
SPHMYLN181181_hs_ATPtNo1: Transport of Sphingomyelin (D18:1/18:1), Active (No1) | 9.4162e-05 prot_P33527 [extracellular] + pmet_SPHMYLN181181_hs_ATPt [cytosol] -> ADP [cytosol] + H+ [cytosol] + Pi [cytosol] + Sm (D18:1/18:1), Sphingomyelin [extracellular] | several | - | ABCC1 | -
SPHMYLN181181_hs_ATPtNo2: Transport of Sphingomyelin (D18:1/18:1), Active (No2) | 9.4162e-05 prot_P08183 [extracellular] + pmet_SPHMYLN181181_hs_ATPt [cytosol] -> ADP [cytosol] + H+ [cytosol] + Pi [cytosol] + Sm (D18:1/18:1), Sphingomyelin [extracellular] | several | - | ABCB1 | -
SPHMYLN18120_hs_ATPtNo1: Transport of Sphingomyelin (D18:1/20:0), Active (No1) | 9.4162e-05 prot_P33527 [extracellular] + pmet_SPHMYLN18120_hs_ATPt [cytosol] -> ADP [cytosol] + H+ [cytosol] + Pi [cytosol] + Sm (D18:1/20:0), Sphingomyelin [extracellular] | several | - | ABCC1 | -
SPHMYLN18120_hs_ATPtNo2: Transport of Sphingomyelin (D18:1/20:0), Active (No2) | 9.4162e-05 prot_P08183 [extracellular] + pmet_SPHMYLN18120_hs_ATPt [cytosol] -> ADP [cytosol] + H+ [cytosol] + Pi [cytosol] + Sm (D18:1/20:0), Sphingomyelin [extracellular] | several | - | ABCB1 | -
SPHMYLN181201_hs_ATPtNo1: Transport of Sphingomyelin (D18:1/20:1), Active (No1) | 9.4162e-05 prot_P33527 [extracellular] + pmet_SPHMYLN181201_hs_ATPt [cytosol] -> ADP [cytosol] + H+ [cytosol] + Pi [cytosol] + Sm (D18:1/20:1), Sphingomyelin [extracellular] | several | - | ABCC1 | -
SPHMYLN181201_hs_ATPtNo2: Transport of Sphingomyelin (D18:1/20:1), Active (No2) | 9.4162e-05 prot_P08183 [extracellular] + pmet_SPHMYLN181201_hs_ATPt [cytosol] -> ADP [cytosol] + H+ [cytosol] + Pi [cytosol] + Sm (D18:1/20:1), Sphingomyelin [extracellular] | several | - | ABCB1 | -
SPHMYLN18121_hs_ATPtNo1: Transport of Sphingomyelin (D18:1/21:0), Active (No1) | 9.4162e-05 prot_P33527 [extracellular] + pmet_SPHMYLN18121_hs_ATPt [cytosol] -> ADP [cytosol] + H+ [cytosol] + Pi [cytosol] + Sm (D18:1/21:0), Sphingomyelin [extracellular] | several | - | ABCC1 | -
SPHMYLN18121_hs_ATPtNo2: Transport of Sphingomyelin (D18:1/21:0), Active (No2) | 9.4162e-05 prot_P08183 [extracellular] + pmet_SPHMYLN18121_hs_ATPt [cytosol] -> ADP [cytosol] + H+ [cytosol] + Pi [cytosol] + Sm (D18:1/21:0), Sphingomyelin [extracellular] | several | - | ABCB1 | -
SPHMYLN18122_hs_ATPtNo1: Transport of Sphingomyelin (D18:1/22:0), Active Transport (No1) | 9.4162e-05 prot_P33527 [extracellular] + pmet_SPHMYLN18122_hs_ATPt [cytosol] -> ADP [cytosol] + H+ [cytosol] + Pi [cytosol] + Sm (D18:1/22:0), Sphingomyelin [extracellular] | several | - | ABCC1 | -
SPHMYLN18122_hs_ATPtNo2: Transport of Sphingomyelin (D18:1/22:0), Active Transport (No2) | 9.4162e-05 prot_P08183 [extracellular] + pmet_SPHMYLN18122_hs_ATPt [cytosol] -> ADP [cytosol] + H+ [cytosol] + Pi [cytosol] + Sm (D18:1/22:0), Sphingomyelin [extracellular] | several | - | ABCB1 | -
SPHMYLN181221_hs_ATPtNo1: Transport of Sphingomyelin (D18:1/22:1), Active (No1) | 9.4162e-05 prot_P33527 [extracellular] + pmet_SPHMYLN181221_hs_ATPt [cytosol] -> ADP [cytosol] + H+ [cytosol] + Pi [cytosol] + Sm (D18:1/22:1), Sphingomyelin [extracellular] | several | - | ABCC1 | -
SPHMYLN181221_hs_ATPtNo2: Transport of Sphingomyelin (D18:1/22:1), Active (No2) | 9.4162e-05 prot_P08183 [extracellular] + pmet_SPHMYLN181221_hs_ATPt [cytosol] -> ADP [cytosol] + H+ [cytosol] + Pi [cytosol] + Sm (D18:1/22:1), Sphingomyelin [extracellular] | several | - | ABCB1 | -
SPHMYLN18123_hs_ATPtNo1: Transport of Sphingomyelin (D18:1/23:0), Active (No1) | 9.4162e-05 prot_P33527 [extracellular] + pmet_SPHMYLN18123_hs_ATPt [cytosol] -> ADP [cytosol] + H+ [cytosol] + Pi [cytosol] + Sm (D18:1/23:0), Sphingomyelin [extracellular] | several | - | ABCC1 | -
SPHMYLN18123_hs_ATPtNo2: Transport of Sphingomyelin (D18:1/23:0), Active (No2) | 9.4162e-05 prot_P08183 [extracellular] + pmet_SPHMYLN18123_hs_ATPt [cytosol] -> ADP [cytosol] + H+ [cytosol] + Pi [cytosol] + Sm (D18:1/23:0), Sphingomyelin [extracellular] | several | - | ABCB1 | -
SPHMYLN1824_hs_ATPtNo1: Transport of Sphingomyelin (D18:0/24:0), Active Transport (No1) | 9.4162e-05 prot_P33527 [extracellular] + pmet_SPHMYLN1824_hs_ATPt [cytosol] -> ADP [cytosol] + H+ [cytosol] + Pi [cytosol] + Sm (D18:0/24:0), Sphingomyelin [extracellular] | several | - | ABCC1 | -
SPHMYLN1824_hs_ATPtNo2: Transport of Sphingomyelin (D18:0/24:0), Active Transport (No2) | 9.4162e-05 prot_P08183 [extracellular] + pmet_SPHMYLN1824_hs_ATPt [cytosol] -> ADP [cytosol] + H+ [cytosol] + Pi [cytosol] + Sm (D18:0/24:0), Sphingomyelin [extracellular] | several | - | ABCB1 | -
SPHMYLN1825_hs_ATPtNo1: Transport of Sphingomyelin (D18:0/25:0), Active Transport (No1) | 9.4162e-05 prot_P33527 [extracellular] + pmet_SPHMYLN1825_hs_ATPt [cytosol] -> ADP [cytosol] + H+ [cytosol] + Pi [cytosol] + Sm (D18:0/25:0), Sphingomyelin [extracellular] | several | - | ABCC1 | -
SPHMYLN1825_hs_ATPtNo2: Transport of Sphingomyelin (D18:0/25:0), Active Transport (No2) | 9.4162e-05 prot_P08183 [extracellular] + pmet_SPHMYLN1825_hs_ATPt [cytosol] -> ADP [cytosol] + H+ [cytosol] + Pi [cytosol] + Sm (D18:0/25:0), Sphingomyelin [extracellular] | several | - | ABCB1 | -
THEXDDmNo1: Hydrolysis of Trans7, 10-Hexadecadienoylcoa to 7Z, 10Z-Hexadecadienoic Acid (No1) | 8.41751e-07 prot_O00154 [extracellular] + pmet_THEXDDm [mitochondria] -> CoA [mitochondria] + H+ [mitochondria] + 7Z,10Z-Hexadecadienoic Acid [mitochondria] | several | - | ACOT7 | -
THEXDDmNo2: Hydrolysis of Trans7, 10-Hexadecadienoylcoa to 7Z, 10Z-Hexadecadienoic Acid (No2) | 1.59642e-07 prot_O14734 [extracellular] + pmet_THEXDDm [mitochondria] -> CoA [mitochondria] + H+ [mitochondria] + 7Z,10Z-Hexadecadienoic Acid [mitochondria] | several | - | ACOT8 | -
THEXDDmNo3: Hydrolysis of Trans7, 10-Hexadecadienoylcoa to 7Z, 10Z-Hexadecadienoic Acid (No3) | 8.41751e-07 prot_P49753 [extracellular] + pmet_THEXDDm [mitochondria] -> CoA [mitochondria] + H+ [mitochondria] + 7Z,10Z-Hexadecadienoic Acid [mitochondria] | several | - | ACOT2 | -
THEXDDmNo4: Hydrolysis of Trans7, 10-Hexadecadienoylcoa to 7Z, 10Z-Hexadecadienoic Acid (No4) | pmet_THEXDDm [mitochondria] + 1.59642e-07 prot_Q9NPJ3 [extracellular] -> CoA [mitochondria] + H+ [mitochondria] + 7Z,10Z-Hexadecadienoic Acid [mitochondria] | several | - | ACOT13 | -
HEXDTRmNo1: Hydrolysis of 7, 10, 13-Hexadecatrienoylcoa to 7, 10, 13-Hexadecatrienoic Acid (No1) | 8.41751e-07 prot_O00154 [extracellular] + pmet_HEXDTRm [mitochondria] -> CoA [mitochondria] + H+ [mitochondria] + (Z,Z,Z)-7,10,13-Hexadecatrienoic Acid [mitochondria] | several | - | ACOT7 | -
HEXDTRmNo2: Hydrolysis of 7, 10, 13-Hexadecatrienoylcoa to 7, 10, 13-Hexadecatrienoic Acid (No2) | 1.59642e-07 prot_O14734 [extracellular] + pmet_HEXDTRm [mitochondria] -> CoA [mitochondria] + H+ [mitochondria] + (Z,Z,Z)-7,10,13-Hexadecatrienoic Acid [mitochondria] | several | - | ACOT8 | -
HEXDTRmNo3: Hydrolysis of 7, 10, 13-Hexadecatrienoylcoa to 7, 10, 13-Hexadecatrienoic Acid (No3) | 8.41751e-07 prot_P49753 [extracellular] + pmet_HEXDTRm [mitochondria] -> CoA [mitochondria] + H+ [mitochondria] + (Z,Z,Z)-7,10,13-Hexadecatrienoic Acid [mitochondria] | several | - | ACOT2 | -
HEXDTRmNo4: Hydrolysis of 7, 10, 13-Hexadecatrienoylcoa to 7, 10, 13-Hexadecatrienoic Acid (No4) | 1.59642e-07 prot_Q9NPJ3 [extracellular] + pmet_HEXDTRm [mitochondria] -> CoA [mitochondria] + H+ [mitochondria] + (Z,Z,Z)-7,10,13-Hexadecatrienoic Acid [mitochondria] | several | - | ACOT13 | -
HPDECEmNo1: Hydrolysis of Heptadecenoyl Coa (No1) | 8.41751e-07 prot_O00154 [extracellular] + pmet_HPDECEm [mitochondria] -> CoA [mitochondria] + H+ [mitochondria] + Trans-Delta-2-Heptadecanoic Acid [mitochondria] | several | - | ACOT7 | -
HPDECEmNo2: Hydrolysis of Heptadecenoyl Coa (No2) | 1.59642e-07 prot_O14734 [extracellular] + pmet_HPDECEm [mitochondria] -> CoA [mitochondria] + H+ [mitochondria] + Trans-Delta-2-Heptadecanoic Acid [mitochondria] | several | - | ACOT8 | -
HPDECEmNo3: Hydrolysis of Heptadecenoyl Coa (No3) | 8.41751e-07 prot_P49753 [extracellular] + pmet_HPDECEm [mitochondria] -> CoA [mitochondria] + H+ [mitochondria] + Trans-Delta-2-Heptadecanoic Acid [mitochondria] | several | - | ACOT2 | -
HPDECEmNo4: Hydrolysis of Heptadecenoyl Coa (No4) | 1.59642e-07 prot_Q9NPJ3 [extracellular] + pmet_HPDECEm [mitochondria] -> CoA [mitochondria] + H+ [mitochondria] + Trans-Delta-2-Heptadecanoic Acid [mitochondria] | several | - | ACOT13 | -
EIC21114TRcNo1: Hydrolysis of Trans, Cis, Cis-2, 11, 14-Eicosatrienoyl Coenzyme A to Trans, Cis, Cis-2, 11, 14-Eicosatrienoic Acid (No1) | 8.41751e-07 prot_O00154 [extracellular] + pmet_EIC21114TRc [cytosol] -> CoA [cytosol] + H+ [cytosol] + Trans,Cis,Cis-2,11,14-Eicosatrienoic Acid [cytosol] | several | - | ACOT7 | -
EIC21114TRcNo2: Hydrolysis of Trans, Cis, Cis-2, 11, 14-Eicosatrienoyl Coenzyme A to Trans, Cis, Cis-2, 11, 14-Eicosatrienoic Acid (No2) | 8.41751e-07 prot_Q86TX2 [extracellular] + pmet_EIC21114TRc [cytosol] -> CoA [cytosol] + H+ [cytosol] + Trans,Cis,Cis-2,11,14-Eicosatrienoic Acid [cytosol] | several | - | ACOT1 | -
EIC21114TRcNo3: Hydrolysis of Trans, Cis, Cis-2, 11, 14-Eicosatrienoyl Coenzyme A to Trans, Cis, Cis-2, 11, 14-Eicosatrienoic Acid (No3) | 1.59642e-07 prot_Q9NPJ3 [extracellular] + pmet_EIC21114TRc [cytosol] -> CoA [cytosol] + H+ [cytosol] + Trans,Cis,Cis-2,11,14-Eicosatrienoic Acid [cytosol] | several | - | ACOT13 | -
EIC21114TRcNo4: Hydrolysis of Trans, Cis, Cis-2, 11, 14-Eicosatrienoyl Coenzyme A to Trans, Cis, Cis-2, 11, 14-Eicosatrienoic Acid (No4) | pmet_EIC21114TRc [cytosol] + 1.59642e-07 prot_Q8WXI4 [extracellular] -> CoA [cytosol] + H+ [cytosol] + Trans,Cis,Cis-2,11,14-Eicosatrienoic Acid [cytosol] | several | - | ACOT11 | -
5EIPENCmNo1: Hydrolysis of 5, 8, 11, 14, 17-Eicosapentenoylcoa to 5, 8, 11, 14, 17-Eicosapentenoic Acid (No1) | 8.41751e-07 prot_O00154 [extracellular] + pmet_5EIPENCm [mitochondria] -> CoA [mitochondria] + H+ [mitochondria] + 5,8,11,14,17-Eicosapentenoic Acid [mitochondria] | several | - | ACOT7 | -
5EIPENCmNo2: Hydrolysis of 5, 8, 11, 14, 17-Eicosapentenoylcoa to 5, 8, 11, 14, 17-Eicosapentenoic Acid (No2) | 1.59642e-07 prot_O14734 [extracellular] + pmet_5EIPENCm [mitochondria] -> CoA [mitochondria] + H+ [mitochondria] + 5,8,11,14,17-Eicosapentenoic Acid [mitochondria] | several | - | ACOT8 | -
5EIPENCmNo3: Hydrolysis of 5, 8, 11, 14, 17-Eicosapentenoylcoa to 5, 8, 11, 14, 17-Eicosapentenoic Acid (No3) | 8.41751e-07 prot_P49753 [extracellular] + pmet_5EIPENCm [mitochondria] -> CoA [mitochondria] + H+ [mitochondria] + 5,8,11,14,17-Eicosapentenoic Acid [mitochondria] | several | - | ACOT2 | -
5EIPENCmNo4: Hydrolysis of 5, 8, 11, 14, 17-Eicosapentenoylcoa to 5, 8, 11, 14, 17-Eicosapentenoic Acid (No4) | 1.59642e-07 prot_Q9NPJ3 [extracellular] + pmet_5EIPENCm [mitochondria] -> CoA [mitochondria] + H+ [mitochondria] + 5,8,11,14,17-Eicosapentenoic Acid [mitochondria] | several | - | ACOT13 | -
SELMETHteNo1: Transport in via Sodium Symport into Extracellular Space (No1) | pmet_SELMETHte [extracellular] + 4.06108e-08 prot_Q9H2H9 [extracellular] -> Na+ [cytosol] + selenomethionine [cytosol] | several | - | SLC38A1 | -
SELMETHteNo2: Transport in via Sodium Symport into Extracellular Space (No2) | 4.06108e-08 prot_Q9BYF1 [extracellular] + pmet_SELMETHte [extracellular] -> Na+ [cytosol] + selenomethionine [cytosol] | several | - | ACE2 | -
SELMETHteNo3: Transport in via Sodium Symport into Extracellular Space (No3) | pmet_SELMETHte [extracellular] + 4.06108e-08 prot_Q96QD8 [extracellular] -> Na+ [cytosol] + selenomethionine [cytosol] | several | - | SLC38A2 | -
SELMETHteNo4: Transport in via Sodium Symport into Extracellular Space (No4) | pmet_SELMETHte [extracellular] + 4.06108e-08 prot_Q695T7 [extracellular] -> Na+ [cytosol] + selenomethionine [cytosol] | several | - | SLC6A19 | -
SELMETHteNo5: Transport in via Sodium Symport into Extracellular Space (No5) | pmet_SELMETHte [extracellular] + 4.06108e-08 prot_O76082 [extracellular] -> Na+ [cytosol] + selenomethionine [cytosol] | several | - | SLC22A5 | -
SELMETHteNo6: Transport in via Sodium Symport into Extracellular Space (No6) | pmet_SELMETHte [extracellular] + 4.06108e-08 prot_Q9HBJ8 [extracellular] -> Na+ [cytosol] + selenomethionine [cytosol] | several | - | CLTRN | -
SELMETHteNo7: Transport in via Sodium Symport into Extracellular Space (No7) | pmet_SELMETHte [extracellular] + 4.06108e-08 prot_Q9UN76 [extracellular] -> Na+ [cytosol] + selenomethionine [cytosol] | several | - | SLC6A14 | -
DOPASULT4No1: Dopamine 4-O-Sulfotransferase (No1) | 0.00154321 prot_P50225 [extracellular] + pmet_DOPASULT4 [cytosol] -> H+ [cytosol] + PAP [cytosol] + Dopamine 4-O-Sulphate [cytosol] | several | - | SULT1A1 | -
DOPASULT4No2: Dopamine 4-O-Sulfotransferase (No2) | 0.00154321 prot_P0DMM9 [extracellular] + pmet_DOPASULT4 [cytosol] -> H+ [cytosol] + PAP [cytosol] + Dopamine 4-O-Sulphate [cytosol] | several | - | SULT1A3 | -
UDPG4DOPANo1: Dopamine 4-O-Glucuronidation (No1) | 0.00245098 prot_Q8IZ52 [extracellular] + pmet_UDPG4DOPA [cytosol] -> H+ [cytosol] + UDP [cytosol] + Dopamine-4-O-Glucuronide [cytosol] | several | - | CHPF | -
UDPG4DOPANo2: Dopamine 4-O-Glucuronidation (No2) | 0.00245098 prot_Q86X52 [extracellular] + pmet_UDPG4DOPA [cytosol] -> H+ [cytosol] + UDP [cytosol] + Dopamine-4-O-Glucuronide [cytosol] | several | - | CHSY1 | -
UDPG4DOPANo3: Dopamine 4-O-Glucuronidation (No3) | 5.08751e-08 prot_Q8TDX6 [extracellular] + pmet_UDPG4DOPA [cytosol] -> H+ [cytosol] + UDP [cytosol] + Dopamine-4-O-Glucuronide [cytosol] | several | - | CSGALNACT1 | -
UDPG4DOPANo4: Dopamine 4-O-Glucuronidation (No4) | 5.08751e-08 prot_Q8N6G5 [extracellular] + pmet_UDPG4DOPA [cytosol] -> H+ [cytosol] + UDP [cytosol] + Dopamine-4-O-Glucuronide [cytosol] | several | - | CSGALNACT2 | -
UDPG4DOPANo5: Dopamine 4-O-Glucuronidation (No5) | 0.00245098 prot_Q70JA7 [extracellular] + pmet_UDPG4DOPA [cytosol] -> H+ [cytosol] + UDP [cytosol] + Dopamine-4-O-Glucuronide [cytosol] | several | - | CHSY3 | -
UDPG3DOPANo1: Dopamine 3-O-Glucuronidation (No1) | 0.00245098 prot_Q8IZ52 [extracellular] + pmet_UDPG3DOPA [cytosol] -> H+ [cytosol] + UDP [cytosol] + Dopamine-3-O-Glucuronide [cytosol] | several | - | CHPF | -
UDPG3DOPANo2: Dopamine 3-O-Glucuronidation (No2) | 0.00245098 prot_Q86X52 [extracellular] + pmet_UDPG3DOPA [cytosol] -> H+ [cytosol] + UDP [cytosol] + Dopamine-3-O-Glucuronide [cytosol] | several | - | CHSY1 | -
UDPG3DOPANo3: Dopamine 3-O-Glucuronidation (No3) | 5.08751e-08 prot_Q8TDX6 [extracellular] + pmet_UDPG3DOPA [cytosol] -> H+ [cytosol] + UDP [cytosol] + Dopamine-3-O-Glucuronide [cytosol] | several | - | CSGALNACT1 | -
UDPG3DOPANo4: Dopamine 3-O-Glucuronidation (No4) | 5.08751e-08 prot_Q8N6G5 [extracellular] + pmet_UDPG3DOPA [cytosol] -> H+ [cytosol] + UDP [cytosol] + Dopamine-3-O-Glucuronide [cytosol] | several | - | CSGALNACT2 | -
UDPG3DOPANo5: Dopamine 3-O-Glucuronidation (No5) | 0.00245098 prot_Q70JA7 [extracellular] + pmet_UDPG3DOPA [cytosol] -> H+ [cytosol] + UDP [cytosol] + Dopamine-3-O-Glucuronide [cytosol] | several | - | CHSY3 | -
ACER12rNo1: Alkaline Ceramidase 1 (Acer1) Or Alkaline Ceramidase 3 (Acer3) (No1) | 1.66135e-07 prot_Q9NUN7 [extracellular] + pmet_ACER12r [endoplasmic reticulum] -> sphinganine [endoplasmic reticulum] + R Total [endoplasmic reticulum] | several | - | ACER3 | -